# Streptomycin biosynthesis - Bacillus amyloliquefaciens TA208
KEGG pathway baz00521
Organism: Bacillus amyloliquefaciens TA208 (Prokaryotes > Bacteria > Bacilli > Bacillus)
Genes are placed on KEGG's reference pathway by orthology. The organism may not use every step.
Class: Metabolism > Biosynthesis of other secondary metabolites

Streptomycin is an aminocyclitol-aminoglycoside antibiotic produced by Streptomyces griseus. Streptomycin consists of aminocyclitol (streptidine), 6-deoxyhexose (streptose), and N-methyl-L-glucosamine moieties, which are formed by independent biosynthetic pathways. All of the moieties are derived from D-glucose. The streptidine moiety is synthesized via myo-inositol, which is then oxidized at C-1 and transaminated to give scyllo-inosamine. After phosphorylation, the compound is transamidinated by arginine. The same procedure is repeated at the C-3 position. The streptose moiety is made from D-glucose via a dTDP-glucose pathway. The exact biosynthetic route for the N-methyl-L-glucosamine moiety is unknown, though the biosynthetic gene cluster have been proposed.

dTDP-L-Rha biosynthesis, Glc-1P => dTDP-L-Rha (module M00793, complete in this genome)
Step 1: D-Glucose 1-phosphate => dTDP-glucose. dTTP + D-Glucose 1-phosphate <=> Diphosphate + dTDP-glucose (R02328, EC 2.7.7.24). Catalysed by glucose-1-phosphate thymidylyltransferase: spsI (BAMTA208_19160).
Step 2: dTDP-glucose => dTDP-4-oxo-6-deoxy-D-glucose. dTDP-glucose <=> dTDP-4-oxo-6-deoxy-D-glucose + H2O (R06513, EC 4.2.1.46). Catalysed by dTDP-glucose 4,6-dehydratase: spsJ (BAMTA208_19155).
Step 3: dTDP-4-oxo-6-deoxy-D-glucose <=> dTDP-4-dehydro-beta-L-rhamnose (R06514, EC 5.1.3.13). Catalysed by dTDP-4-dehydrorhamnose 3,5-epimerase: spsL (BAMTA208_19145).
Step 4: dTDP-4-dehydro-beta-L-rhamnose => dTDP-L-rhamnose. dTDP-L-rhamnose + NADP+ <=> dTDP-4-dehydro-beta-L-rhamnose + NADPH + H+ (R02777, EC 1.1.1.133). Catalysed by dTDP-4-dehydrorhamnose reductase: spsK (BAMTA208_19150).

Further reactions
- D-Glucose 1-phosphate <=> D-Glucose 6-phosphate (R08639, EC 5.4.2.2). Catalysed by phosphoglucomutase: pgcA (BAMTA208_04345).
- 1D-myo-Inositol 3-phosphate => myo-Inositol. 1D-myo-Inositol 3-phosphate + H2O <=> myo-Inositol + Orthophosphate (R01187, EC 3.1.3.25). Catalysed by myo-inositol-1(or 4)-monophosphatase: yktc1 (BAMTA208_00805), suhB (BAMTA208_09805).
- myo-Inositol => 2,4,6/3,5-Pentahydroxycyclohexanone. myo-Inositol + NAD+ <=> 2,4,6/3,5-Pentahydroxycyclohexanone + NADH + H+ (R01183, EC 1.1.1.18). Catalysed by myo-inositol 2-dehydrogenase / D-chiro-inositol 1-dehydrogenase: iolG (BAMTA208_20000).
- D-Glucose => D-Glucose 6-phosphate. ATP + D-Glucose <=> ADP + D-Glucose 6-phosphate (R00299, EC 2.7.1.2). Catalysed by glucokinase: glcK (BAMTA208_12770).

Compounds on the reference map, across all species
D-Glucose; D-Glucose 6-phosphate; D-Glucose 1-phosphate; myo-Inositol; Streptomycin; dTDP-4-dehydro-beta-L-rhamnose; 2,4,6/3,5-Pentahydroxycyclohexanone; dTDP-glucose; Streptidine 6-phosphate; Streptomycin 6-phosphate; 1-Amino-1-deoxy-scyllo-inositol; Dihydrostreptomycin 6-phosphate; 1-Amino-1-deoxy-scyllo-inositol 4-phosphate; 1-Guanidino-1-deoxy-scyllo-inositol 4-phosphate; 1D-1-Guanidino-3-amino-1,3-dideoxy-scyllo-inositol; dTDP-L-rhamnose; dTDP-L-dihydrostreptose; 1D-myo-Inositol 3-phosphate; 1-Guanidino-1-deoxy-scyllo-inositol; 1D-1-Guanidino-1-deoxy-3-dehydro-scyllo-inositol; O-(1->4)-alpha-L-Dihydrostreptosyl-streptidine 6-phosphate; NDP-N-methyl-L-glucosamine; N1-Amidinostreptamine 6-phosphate; dTDP-4-oxo-6-deoxy-D-glucose

Modules complete in this genome
- dTDP-L-Rha biosynthesis, Glc-1P => dTDP-L-Rha (M00793)

Related pathways
- Polyketide sugar unit biosynthesis
